Cardiolipin Biosynthesis CL(i-14:0/i-17:0/i-13:0/i-21:0) (SMP0063369, PW064328)

Organism: Homo sapiens
Category: Disease

Reactions
1. NADH + Dihydroxyacetone phosphate + Hydrogen Ion => NAD + Glycerol 3-phosphate; catalysed by Glycerol-3-phosphate dehydrogenase [NAD(+)], cytoplasmic (GPD1)
2. Isotetradecanoyl-CoA + Glycerol 3-phosphate => Coenzyme A + LPA(i-14:0/0:0); catalysed by Glycerol-3-phosphate acyltransferase 1, mitochondrial (GPAM)
3. LPA(i-14:0/0:0) + Isoheptadecanoyl-CoA => Coenzyme A + PA(i-14:0/i-17:0); catalysed by 1-acyl-sn-glycerol-3-phosphate acyltransferase epsilon (AGPAT5)
4. Cytidine triphosphate + PA(i-14:0/i-17:0) => CDP-DG(i-14:0/i-17:0) + Pyrophosphate; catalysed by Phosphatidate cytidylyltransferase 2 (CDS2); EC 2.7.7.41
5. CDP-DG(i-14:0/i-17:0) + Glycerol 3-phosphate => Cytidine monophosphate + PGP(i-14:0/i-17:0); catalysed by CDP-diacylglycerol--glycerol-3-phosphate 3-phosphatidyltransferase, mitochondrial (PGS1); EC 2.7.8.5
6. PGP(i-14:0/i-17:0) + Water => PG(i-14:0/i-17:0) + Phosphate; catalysed by Phosphatidylglycerophosphatase and protein-tyrosine phosphatase 1 (PTPMT1)
7. CDP-DG(i-13:0/i-21:0) + PG(i-14:0/i-17:0) => Cytidine monophosphate + CL(i-14:0/i-17:0/i-13:0/i-21:0); catalysed by Cardiolipin synthase (CRLS1)

Linked pathways
Glycolysis via Dihydroxyacetone phosphate

Proteins
Phosphatidate cytidylyltransferase 2 (CDS2, O95674); Cardiolipin synthase (CRLS1, Q9UJA2); CDP-diacylglycerol--glycerol-3-phosphate 3-phosphatidyltransferase, mitochondrial (PGS1, Q32NB8); Glycerol-3-phosphate acyltransferase 1, mitochondrial (GPAM, Q9HCL2); Glycerol-3-phosphate dehydrogenase [NAD(+)], cytoplasmic (GPD1, P21695); Phosphatidylglycerophosphatase and protein-tyrosine phosphatase 1 (PTPMT1, Q8WUK0); 1-acyl-sn-glycerol-3-phosphate acyltransferase epsilon (AGPAT5, Q9NUQ2)

Metabolites
CDP-DG(i-13:0/i-21:0); CDP-DG(i-14:0/i-17:0); CL(i-14:0/i-17:0/i-13:0/i-21:0); Coenzyme A; Cytidine monophosphate; Cytidine triphosphate; Dihydroxyacetone phosphate; Glycerol 3-phosphate; Hydrogen Ion; Isoheptadecanoyl-CoA; Isotetradecanoyl-CoA; LPA(i-14:0/0:0); NAD; NADH; PA(i-14:0/i-17:0); PG(i-14:0/i-17:0); PGP(i-14:0/i-17:0); Phosphate; Pyrophosphate; Water

Summary
Cardiolipin (CL) is an important component of the inner mitochondrial membrane where it constitutes about 20% of the total lipid composition. It is essential for the optimal function of numerous enzymes that are involved in mitochondrial energy metabolism. (Wikipedia) Cardiolipin biosynthesis occurs mainly in the mitochondria, but there also exists an alternative synthesis route for CDP-diacylglycerol that takes place in the endoplasmic reticulum. This second route may supplement this pathway. All membrane-localized enzymes are coloured dark green in the image. First, dihydroxyacetone phosphate (or glycerone phosphate) from glycolysis is used by the cytosolic enzyme glycerol-3-phosphate dehydrogenase [NAD(+)] to synthesize sn-glycerol 3-phosphate. Second, the mitochondrial outer membrane enzyme glycerol-3-phosphate acyltransferase esterifies an acyl-group to the sn-1 position of sn-glycerol 3-phosphate to form 1-acyl-sn-glycerol 3-phosphate (lysophosphatidic acid or LPA). Third, the enzyme 1-acyl-sn-glycerol-3-phosphate acyltransferase converts LPA into phosphatidic acid (PA or 1,2-diacyl-sn-glycerol 3-phosphate) by esterifying an acyl-group to the sn-2 position of the glycerol backbone. PA is then transferred to the inner mitochondrial membrane to continue cardiolipin synthesis. Fourth, magnesium-dependent phosphatidate cytidylyltransferase catalyzes the conversion of PA into CDP-diacylglycerol. Fifth, CDP-diacylglycerol--glycerol-3-phosphate 3-phosphatidyltransferase synthesizes phosphatidylglycerophosphate (PGP). Sixth, phosphatidylglycerophosphatase and protein-tyrosine phosphatase dephosphorylates PGP to form phosphatidylglycerol (PG). Last, cardiolipin synthase catalyzes the synthesis of cardiolipin by transferring a phosphatidyl group from a second CDP-diacylglycerol to PG. It requires a divalent metal cation cofactor. Newly synthesized cardiolipins undergo remodeling, a process carried out by the enzyme tafazzin. A mutated tafazzin gene disrupts this post-synthetic remodeling and causes Barth syndrome (BTHS), an X-linked human disease (PMID: 16973164). BTHS patients seem to lack acyl specificity and consequently, many potential cardiolipin species can exist (PMID: 16226238).

References
PMID 16678169, PMID 21173190, PMID 22409430, PMID 18238778, PMID 16460752, PMID 24549054, PMID 7772607, PMID 14702039, PMID 17974005